One subsystem of AGORA 1.03 Bifidobacterium angulatum DSM 20098, a genome-scale metabolic model of Bifidobacterium angulatum DSM 20098: 4 reactions and 3 genes.

reaction | equation | compartment | EC | gene rule | PMID
Adenine Phosphoribosyltransferase | Adenine + 5-Phospho-alpha-D-ribose 1-diphosphate -> AMP + Diphosphate | cytosol | 2.4.2.7, 2.4.2.8 | 518635.5.peg.960 | -
Guanine Phosphoribosyltransferase | Guanine + 5-Phospho-alpha-D-ribose 1-diphosphate -> GMP + Diphosphate | cytosol | 2.4.2.22, 2.4.2.7, 2.4.2.8 | 518635.5.peg.1553 | -
Hypoxanthine Phosphoribosyltransferase (Hypoxanthine) | Hypoxanthine + 5-Phospho-alpha-D-ribose 1-diphosphate -> IMP + Diphosphate | cytosol | 2.4.2.8 | 518635.5.peg.1553 | -
uracil phosphoribosyltransferase | 5-Phospho-alpha-D-ribose 1-diphosphate + uracil -> Diphosphate + UMP | cytosol | 2.4.2.9 | 518635.5.peg.70 | -

Genes: 518635.5.peg.960, 518635.5.peg.1553, 518635.5.peg.70

Subsystem: Nucleotide salvage pathway